AGORA2 Enterococcus faecalis UAA409: Pentose phosphate pathway
Organism: Enterococcus faecalis UAA409
24 reactions and 21 genes.

- ATP + 2-deoxy-D-ribose → 2-deoxy-D-ribose 5-phosphate(2-) + ADP + proton in the cytosol. Deoxyribokinase (EC 2.7.1.15), encoded by UIU_RS15380. Rhea 30874; KEGG R02750; MetaNetX MNXR97781.
- 2-deoxy-D-ribose 5-phosphate(2-) ⇌ Acetaldehyde + Glyceraldehyde 3-phosphate in the cytosol. 2-Deoxy-D-ribose-5-phosphate acetaldehyde-lyase (EC 4.1.2.4), encoded by UIU_RS16795. MetaNetX MNXR50871.
- Glyceraldehyde 3-phosphate + Sedoheptulose 7-phosphate ⇌ D-Erythrose 4-phosphate + D-Fructose 6-phosphate in the cytosol. Transaldolase (EC 2.2.1.2), encoded by 1158637.3.1909_41.peg or 1158637.3.2802_41.peg. KEGG R01827; MetaNetX MNXR104715.
- Sedoheptulose 1,7-bisphosphate ⇌ Dihydroxyacetone phosphate + D-Erythrose 4-phosphate in the cytosol. Sedoheptulose 1,7-bisphosphate D-glyceraldehyde-3-phosphate-lyase (EC 4.1.2.13), encoded by UIU_RS08060. MetaNetX MNXR2186.
- D-Erythrose 4-phosphate + D-xylulose 5-phosphate(2-) ⇌ D-Fructose 6-phosphate + Glyceraldehyde 3-phosphate in the cytosol. Transketolase (EC 2.2.1.1), encoded by 1158637.3.1325_42.peg. KEGG R01830; MetaNetX MNXR104869.
- alpha-D-Ribose 5-phosphate + D-xylulose 5-phosphate(2-) ⇌ Glyceraldehyde 3-phosphate + Sedoheptulose 7-phosphate in the cytosol. Transketolase (EC 2.2.1.1), encoded by 1158637.3.1325_42.peg. MetaNetX MNXR104868.
- ATP + Sedoheptulose 7-phosphate → ADP + proton + Sedoheptulose 1,7-bisphosphate in the cytosol. ATPSedoheptulose 7-phosphate 1-phosphotransferase (EC 2.7.1.11), encoded by UIU_RS07400. MetaNetX MNXR4174.
- 2-Deoxy-D-ribose 1-phosphate ⇌ 2-deoxy-D-ribose 5-phosphate(2-) in the cytosol. 2-Deoxy-D-Ribose 1-Phosphate 1, 5-Phosphomutase Ec:5.4.2.7, encoded by UIU_RS16745. MetaNetX MNXR4396.
- beta-D-glucose 6-phosphate + Nicotinamide adenine dinucleotide phosphate ⇌ 6-phospho-D-glucono-1,5-lactone + proton + Nicotinamide adenine dinucleotide phosphate - reduced in the cytosol. beta-D-Glucose-6-phosphateNADP+ 1-oxoreductase (EC 1.1.1.49), encoded by 1158637.3.757_46.peg. MetaNetX MNXR2456.
- 6-phospho-D-glucono-1,5-lactone + Water → 6-Phospho-D-gluconate + proton in the cytosol. 6-Phosphogluconolactonase (EC 3.1.1.31), encoded by 1158637.3.1624_32.peg. Rhea 12559; KEGG R02035; MetaNetX MNXR102539.
- 6-Phospho-D-gluconate → 2-Dehydro-3-deoxy-D-gluconate 6-phosphate + Water in the cytosol. 6-phosphogluconate dehydratase (EC 4.2.1.12), no gene assigned. MetaNetX MNXR1874.
- 2-Dehydro-3-deoxy-D-gluconate 6-phosphate → Glyceraldehyde 3-phosphate + Pyruvate in the cytosol. 2-dehydro-3-deoxy-phosphogluconate aldolase (EC 4.1.2.14), no gene assigned.
- 6-Phospho-D-gluconate + Nicotinamide adenine dinucleotide phosphate → Carbon dioxide + Nicotinamide adenine dinucleotide phosphate - reduced + D-ribulose 5-phosphate(2-) in the cytosol. Phosphogluconate Dehydrogenase (EC 1.1.1.351, 1.1.1.44), encoded by 1158637.3.142_18.peg or 1158637.3.802_18.peg. Rhea 10119; KEGG R01528; MetaNetX MNXR100389.
- D-ribulose 5-phosphate(2-) ⇌ D-xylulose 5-phosphate(2-) in the cytosol. Ribulose 5-Phosphate 3-Epimerase (EC 5.1.3.1), encoded by UIU_RS04335 or UIU_RS09825. KEGG R01529; MetaNetX MNXR104083.
- alpha-D-Ribose 5-phosphate ⇌ D-ribulose 5-phosphate(2-) in the cytosol. Ribose-5-Phosphate Isomerase (EC 5.3.1.6), encoded by 1158637.3.2607_39.peg. MetaNetX MNXR104084.
- D-Glucose 6-phosphate + Nicotinamide adenine dinucleotide phosphate → 6-phospho-D-glucono-1,5-lactone + proton + Nicotinamide adenine dinucleotide phosphate - reduced in the cytosol. glucose 6-phosphate dehydrogenase, encoded by 1158637.3.757_46.peg.
- D-glucose [extracellular space] + Water [extracellular space] + Ubiquinone-8 [cytosol] → D-gluconate [extracellular space] + proton [extracellular space] + Ubiquinol-8 [cytosol]. Glucose dehydrogenase (ubiquinone-8 as acceptor), no gene assigned. MetaNetX MNXR94190.
- D-gluconate → 2-Dehydro-3-deoxy-D-gluconate + Water in the cytosol. Gluconate dehydratase (EC 4.2.1.39), encoded by UIU_RS13120. MetaNetX MNXR7637.
- ATP + D-gluconate → 6-Phospho-D-gluconate + ADP + proton in the cytosol. gluconokinase (EC 2.7.1.12), encoded by UIU_RS03840. Rhea 19436; KEGG R01737; MetaNetX MNXR100390.
- beta D-glucose + Nicotinamide adenine dinucleotide ⇌ Gluconolactone + proton + Nicotinamide adenine dinucleotide - reduced in the cytosol. beta-D-Glucose:NAD+ 1-oxoreductase (EC 1.1.1.47), encoded by 1158637.3.1902_16.peg or 1158637.3.2704_16.peg. MetaNetX MNXR14840.
- beta D-glucose + Nicotinamide adenine dinucleotide phosphate ⇌ Gluconolactone + proton + Nicotinamide adenine dinucleotide phosphate - reduced in the cytosol. beta-D-Glucose:NADP+ 1-oxoreductase (EC 1.1.1.47), encoded by 1158637.3.1902_16.peg or 1158637.3.2704_16.peg. MetaNetX MNXR6068.
- alpha-D-Ribose 1-phosphate ⇌ alpha-D-Ribose 5-phosphate in the cytosol. Phosphopentomutase (EC 5.4.2.-, 5.4.2.2, 5.4.2.7), encoded by UIU_RS16745. MetaNetX MNXR103115.
- ATP + alpha-D-Ribose 5-phosphate ⇌ AMP + proton + 5-Phospho-alpha-D-ribose 1-diphosphate in the cytosol. Phosphoribosylpyrophosphate Synthetase (EC 2.7.6.1), encoded by UIU_RS04140 or UIU_RS12340. MetaNetX MNXR103215.
- ATP + D-ribose → ADP + proton + alpha-D-Ribose 5-phosphate in the cytosol. Ribokinase (EC 2.7.1.15), encoded by UIU_RS15380. MetaNetX MNXR103431.

Genes: UIU_RS15380, UIU_RS16795, UIU_RS08060, 1158637.3.757_46.peg, UIU_RS13120, 1158637.3.142_18.peg, 1158637.3.802_18.peg, UIU_RS03840, 1158637.3.1902_16.peg, 1158637.3.2704_16.peg, UIU_RS07400, 1158637.3.1624_32.peg, UIU_RS16745, UIU_RS04140, UIU_RS12340, UIU_RS04335, UIU_RS09825, 1158637.3.2607_39.peg, 1158637.3.1909_41.peg, 1158637.3.2802_41.peg, 1158637.3.1325_42.peg